1496.17319.PATRIC.KEGGprot.bhi (csbl/cdifficile_diet_interactions): Lipopolysaccharide biosynthesis
Organism: an organism or community that the file does not name
4 reactions and 4 genes.
The model file names no subsystems; reactions are grouped by the subsystem or pathway that their identifiers have in BiGG, VMH, KEGG or MetaCyc, so a group may be only a fragment of its pathway.
The model names genes by KEGG entries, such as btrh:F543_17070. These are probably homologs, not this organism's own genes.

- kdo2-lipid a + ACP <-> Lauroyl-KDO2-lipid IV(A) + Myristoyl-ACP in the cytosol. Endotoxin Synthesis (myristoyl transferase) (EC 2.3.1.-), encoded by btrh:F543_17070.
- 3-Deoxy-D-manno-octulosonate8-phosphate + H2O -> KDO + Phosphate in the cytosol. 3-Deoxy-Manno-Octulosonate-8-Phosphatase (EC 3.1.3.45), encoded by era:ERE_05920.
- CTP + KDO -> CMP-KDO + PPi + H+ in the cytosol. CTP:3-deoxy-D-manno-octulosonate cytidylyltransferase (EC 2.7.7.38), encoded by cmed:FE773_05215.
- UDP-2,3-bis(3-hydroxytetradecanoyl)glucosamine + Lipid X <-> Lipid A disaccharide + UDP in the cytosol. Udp-2,3-Bis(3-Hydroxytetradecanoyl)Glucosamine:2,3-Bis-(3-Hydroxytetradecanoyl)-Alpha-D-Glucosaminyl-1-Phosphate 2,3-Bis(3-Hydroxytetradecanoyl)-Glucosaminyltransferase (EC 2.4.1.182), encoded by bacc:BRDCF_p905.